De Novo Triacylglycerol Biosynthesis TG(20:2(11Z,14Z)/18:3(9Z,12Z,15Z)/20:4(5Z,8Z,11Z,14Z)) (SMP0034632, PW035534)

Organism: Homo sapiens
Category: Metabolite Pathway / Metabolic

Reactions:
1. NADH + Dihydroxyacetone phosphate + Hydrogen Ion => NAD + Glycerol 3-phosphate; catalysed by Glycerol-3-phosphate dehydrogenase [NAD(+)], cytoplasmic (GPD1)
2. Eicosadienoyl-CoA + Glycerol 3-phosphate => Coenzyme A + LPA(20:2(11Z,14Z)/0:0); catalysed by Glycerol-3-phosphate acyltransferase 1, mitochondrial (GPAM)
3. alpha-Linolenoyl-CoA + LPA(20:2(11Z,14Z)/0:0) => Coenzyme A + PA(20:2(11Z,14Z)/18:3(9Z,12Z,15Z)); catalysed by 1-acyl-sn-glycerol-3-phosphate acyltransferase alpha (AGPAT1)
4. Water + PA(20:2(11Z,14Z)/18:3(9Z,12Z,15Z)) => DG(20:2(11Z,14Z)/18:3(9Z,12Z,15Z)/0:0) + Phosphate; catalysed by Phosphatidate phosphatase LPIN1 (LPIN1)
5. DG(20:2(11Z,14Z)/18:3(9Z,12Z,15Z)/0:0) + Arachidonyl-CoA => Coenzyme A + TG(20:2(11Z,14Z)/18:3(9Z,12Z,15Z)/20:4(5Z,8Z,11Z,14Z)); catalysed by Diacylglycerol O-acyltransferase 1 (DGAT1)

Linked pathways:
Glycolysis via Dihydroxyacetone phosphate

Proteins:
Glycerol-3-phosphate acyltransferase 1, mitochondrial (GPAM, Q9HCL2); Glycerol-3-phosphate dehydrogenase [NAD(+)], cytoplasmic (GPD1, P21695); 1-acyl-sn-glycerol-3-phosphate acyltransferase alpha (AGPAT1, Q99943); Diacylglycerol O-acyltransferase 1 (DGAT1, O75907); Phosphatidate phosphatase LPIN1 (LPIN1, Q14693)

Metabolites:
Arachidonyl-CoA; Coenzyme A; DG(20:2(11Z,14Z)/18:3(9Z,12Z,15Z)/0:0); Dihydroxyacetone phosphate; Eicosadienoyl-CoA; Glycerol 3-phosphate; Hydrogen Ion; LPA(20:2(11Z,14Z)/0:0); NAD; NADH; PA(20:2(11Z,14Z)/18:3(9Z,12Z,15Z)); Phosphate; TG(20:2(11Z,14Z)/18:3(9Z,12Z,15Z)/20:4(5Z,8Z,11Z,14Z)); Water; alpha-Linolenoyl-CoA

Description:
A triglyceride (TG, triacylglycerol, TAG, or triacylglyceride) is an ester derived from glycerol and three fatty acids. Triglycerides are the main constituents of body fat in humans and other animals, as well as vegetable fat. They are also present in the blood to enable the bidirectional transference of adipose fat and blood glucose from the liver, and are a major component of human skin oils. (Wikipedia) De novo biosynthesis of triglycerides is also known as the phosphatidic acid pathway, and it is mainly associated with the liver and adipose tissue. All membrane-localized enzymes are coloured dark green in the image. First, dihydroxyacetone phosphate (or glycerone phosphate) from glycolysis is used by the cytosolic enzyme glycerol-3-phosphate dehydrogenase [NAD(+)] to synthesize sn-glycerol 3-phosphate. Second, the mitochondrial outer membrane enzyme glycerol-3-phosphate acyltransferase esterifies an acyl-group to the sn-1 position of sn-glycerol 3-phosphate to form 1-acyl-sn-glycerol 3-phosphate (lysophosphatidic acid or LPA). The next three steps are localized to the endoplasmic reticulum membrane. The enzyme 1-acyl-sn-glycerol-3-phosphate acyltransferase converts LPA into phosphatidic acid (1,2-diacyl-sn-glycerol 3-phosphate) by esterifying an acyl-group to the sn-2 position of the glycerol backbone. Next, magnesium-dependent phosphatidate phosphatase catalyzes the conversion of phosphatidic acid into diacylglycerol. Last, the enzyme diacylglycerol O-acyltransferase synthesizes triacylglycerol from diacylglycerol and a fatty acyl-CoA.

References:
PMID 18238778, PMID 21873652, PMID 16214399, PMID 8944226, PMID 24549054, PMID 7772607, PMID 14702039, PMID 17974005